Organism: Bacteroides sp. 1_1_14
Category: Metabolite Pathway / Metabolic
Propagated by homology from SMP0001068

Description
Phospholipids are membrane components in E. coli. The major phospholipids of E. coli are phosphatidylethanolamine, phosphatidylglycerol, and cardiolipin. All phospholipids contain sn-glycerol-3-phosphate esterified with fatty acids at the sn-1 and sn-2 positions. The reaction starts from a glycerone phosphate (dihydroxyacetone phosphate) produced in glycolysis. The glycerone phosphate is transformed into an sn-glycerol 3-phosphate (glycerol 3 phosphate) by NADPH-driven glycerol-3-phosphate dehydrogenase. sn-Glycerol 3-phosphate is transformed to a 1-acyl-sn-glycerol 3-phosphate (lysophosphatidic acid). This can be achieved by an sn-glycerol-3-phosphate acyltransferase that interacts either with a long-chain acyl-CoA or with an acyl-[acp]. The 1-acyl-sn-glycerol 3-phosphate is transformed into a 1,2-diacyl-sn-glycerol 3-phosphate (phosphatidic acid) through a 1-acylglycerol-3-phosphate O-acyltransferase. This compound is then converted into a CPD-diacylglycerol through a CTP phosphatidate cytididyltransferase. CPD-diacylglycerol can be transformed either into an L-1-phosphatidylserine or an L-1-phosphatidylglycerol-phosphate through a phosphatidylserine synthase or a phosphatidylglycerophosphate synthase, respectively. The L-1-phosphatidylserine transforms into L-1-phosphatidylethanolamine through a phosphatidylserine decarboxylase. On the other hand, L-1-phosphatidylglycerol-phosphate gets transformed into an L-1-phosphatidyl-glycerol through a phosphatidylglycerophosphatase. These 2 products combine to produce a cardiolipin and an ethanolamine. The L-1 phosphatidyl-glycerol can also interact with cardiolipin synthase resulting in a glycerol and a cardiolipin.

Pathway: Phospholipid Biosynthesis CL(14:0/19:0cycw7/17:0cycw7/14:0) (SMP0630090)